AGORA2 Staphylococcus aureus subsp aureus CIG1233: Galactose metabolism
Organism: Staphylococcus aureus subsp aureus CIG1233
9 reactions and 6 genes.

reaction | equation | compartment | EC | gene rule | PMID
6-phospho-beta-galactosidase | H2O + Lactose 6-phosphate <=> 6-Phospho-D-galactose + D-glucose | cytosol | 3.2.1.85 | - | -
6-phospho-beta-galactosidase | H2O + Lactose 6-phosphate <=> 6-Phospho-D-galactose + beta D-glucose | cytosol | 3.2.1.85 | DH53_RS03795 | -
galactose-6-phosphate isomerase | 6-Phospho-D-galactose <=> D-Tagatose 6-phosphate | cytosol | 5.3.1.26 | - | -
Galactitol-1-phosphate dehydrogenase | Galactitol 1-phosphate + NAD+ <=> H+ + NADH + D-Tagatose 6-phosphate | cytosol | 1.1.1.251 | DH53_RS07960 | -
Galactokinase | ATP + D-Galactose => ADP + D-galactopyranose 1-phosphate + H+ | cytosol | 2.7.1.6 | - | -
UDPglucose-Hexose-1-Phosphate Uridylyltransferase | D-galactopyranose 1-phosphate + UDPglucose <=> D-Glucose 1-phosphate + UDP-D-galactose(2-) | cytosol | 2.7.7.12 | - | -
UTP-Glucose-1-Phosphate Uridylyltransferase | D-Glucose 1-phosphate + H+ + UTP <=> Diphosphate + UDPglucose | cytosol | 2.7.7.9 | DH53_RS05410 | -
UDPglucose 4-Epimerase | UDPglucose <=> UDP-D-galactose(2-) | cytosol | 5.1.3.2 | DH53_RS07390 or DH53_RS07555 | -
Tagatose-bisphosphate aldolase | D-Tagatose 1,6-biphosphate <=> Dihydroxyacetone phosphate + Glyceraldehyde 3-phosphate | cytosol | 4.1.2.40 | DH53_RS03810 | -